Cardiolipin Biosynthesis CL(16:0/14:0/18:1(9Z)/18:1(9Z)) (SMP0205720)

Organism: Homo sapiens
Category: Metabolite Pathway / Metabolic

Reactions among these elements
1. Dihydroxyacetone phosphate + NADH => Glycerol 3-phosphate + NAD; catalyst: Glycerol-3-phosphate dehydrogenase [NAD(+)], cytoplasmic (GPD1)

Proteins
Glycerol-3-phosphate dehydrogenase [NAD(+)], cytoplasmic (GPD1, P21695); 1-Acyl-sn-glycerol-3-phosphate acyltransferase epsilon (AGPAT5, Q9NUQ2); Phosphatidate cytidylyltransferase 2 (CDS2, O95674); CDP-diacylglycerol--glycerol-3-phosphate 3-phosphatidyltransferase, mitochondrial (PGS1, Q32NB8); Phosphatidylglycerophosphatase and protein-tyrosine phosphatase 1 (PTPMT1, Q8WUK0); Cardiolipin synthase (CRLS1, Q9UJA2); Glycerol-3-phosphate acyltransferase

Genes in the diagram
GPAM

Metabolites
CDP-DG(16:0/14:0); CDP-DG(18:1(9Z)/18:1(9Z)); CL(16:0/14:0/18:1(9Z)/18:1(9Z)); Coenzyme A; Cytidine monophosphate; Cytidine triphosphate; Dihydroxyacetone phosphate; Glycerol 3-phosphate; Hydrogen Ion; LysoPA(16:0/0:0); NAD; NADH; PA(16:0/14:0); PG(16:0/16:0); PGP(16:0/14:0); Phosphate; Pyrophosphate; Tetradecanoyl-CoA ; Water

Description
Cardiolipin (CL) is an important component of the inner mitochondrial membrane where it constitutes about 20% of the total lipid composition. It is essential for the optimal function of numerous enzymes that are involved in mitochondrial energy metabolism (Wikipedia). Cardiolipin biosynthesis occurs mainly in the mitochondria, but there also exists an alternative synthesis route for CDP-diacylglycerol that takes place in the endoplasmic reticulum. This second route may supplement this pathway. All membrane-localized enzymes are coloured dark green in the image. First, dihydroxyacetone phosphate (or glycerone phosphate) from glycolysis is used by the cytosolic enzyme glycerol-3-phosphate dehydrogenase [NAD(+)] to synthesize sn-glycerol 3-phosphate. Second, the mitochondrial outer membrane enzyme glycerol-3-phosphate acyltransferase esterifies an acyl-group to the sn-1 position of sn-glycerol 3-phosphate to form 1-acyl-sn-glycerol 3-phosphate (lysophosphatidic acid or LPA). Third, the enzyme 1-acyl-sn-glycerol-3-phosphate acyltransferase converts LPA into phosphatidic acid (PA or 1,2-diacyl-sn-glycerol 3-phosphate) by esterifying an acyl-group to the sn-2 position of the glycerol backbone. PA is then transferred to the inner mitochondrial membrane to continue cardiolipin synthesis. Fourth, magnesium-dependent phosphatidate cytidylyltransferase catalyzes the conversion of PA into CDP-diacylglycerol. Fifth, CDP-diacylglycerol--glycerol-3-phosphate 3-phosphatidyltransferase synthesizes phosphatidylglycerophosphate (PGP). Sixth, phosphatidylglycerophosphatase and protein-tyrosine phosphatase dephosphorylates PGP to form phosphatidylglycerol (PG). Last, cardiolipin synthase catalyzes the synthesis of cardiolipin by transferring a phosphatidyl group from a second CDP-diacylglycerol to PG. It requires a divalent metal cation cofactor.

References
PMID 16678169, PMID 21173190, PMID 22409430, PMID 18238778, PMID 16460752, PMID 24549054, PMID 7772607, PMID 14702039, PMID 17974005